Phospholipid Biosynthesis CL(14:0(3-OH)/16:1(9Z)/14:0(3-OH)/16:1(9Z)) (SMP0122145, PW123453)

Organism: Pseudomonas aeruginosa
Category: Metabolite Pathway / Metabolic
Propagated by homology from SMP0001953

Summary
Phospholipids are membrane components in P. aeruginosa. All phospholipids contain sn-glycerol-3-phosphate esterified with fatty acids at the sn-1 and sn-2 positions. The reaction starts from a glycerone phosphate (dihydroxyacetone phosphate) produced in glycolysis. The glycerone phosphate is transformed into an sn-glycerol 3-phosphate (glycerol 3 phosphate) by NADPH-driven glycerol-3-phosphate dehydrogenase. sn-Glycerol 3-phosphate is transformed to a 1-acyl-sn-glycerol 3-phosphate (lysophosphatidic acid). This can be achieved by an sn-glycerol-3-phosphate acyltransferase that interacts either with a long-chain acyl-CoA or with an acyl-[acp]. The 1-acyl-sn-glycerol 3-phosphate is transformed into a 1,2-diacyl-sn-glycerol 3-phosphate (phosphatidic acid) through a 1-acylglycerol-3-phosphate O-acyltransferase. This compound is then converted into a CPD-diacylglycerol through a CTP phosphatidate cytididyltransferase. CPD-diacylglycerol can be transformed either into an L-1-phosphatidylserine or an L-1-phosphatidylglycerol-phosphate through a phosphatidylserine synthase or a phosphatidylglycerophosphate synthase, respectively. The L-1-phosphatidylserine transforms into L-1-phosphatidylethanolamine through a phosphatidylserine decarboxylase. On the other hand, L-1-phosphatidylglycerol-phosphate gets transformed into an L-1-phosphatidyl-glycerol through a phosphatidylglycerophosphatase. These 2 products combine to produce a cardiolipin and an ethanolamine. The L-1 phosphatidyl-glycerol can also interact with cardiolipin synthase resulting in a glycerol and a cardiolipin.

Proteins
Cardiolipin synthase A (clsA, B7V5T6); acyl-[acp]; Phosphatidylserine decarboxylase proenzyme (psd, A6VD70); Glycerol-3-phosphate acyltransferase (plsB, B7V2U0)

Metabolites
3-Hydroxytetradecanoyl-CoA; CDP-DG(14:0(3-OH)/16:1(9Z)); CL(14:0(3-OH)/16:1(9Z)/14:0(3-OH)/16:1(9Z)); Carbon dioxide; Coenzyme A; Cytidine monophosphate; Cytidine triphosphate; Dihydroxyacetone phosphate; Ethanolamine; Glycerol; Glycerol 3-phosphate; Hydrogen Ion; L-Serine; LPA(14:0(3-OH)/0:0); NADP; NADPH; PA(14:0(3-OH)/16:1(9Z)); PE(14:0(3-OH)/16:1(9Z)); PG(14:0(3-OH)/16:1(9Z)); PGP(14:0(3-OH)/16:1(9Z)); PS(14:0(3-OH)/16:1(9Z)); Palmitoleyl-CoA; Phosphate; Pyrophosphate; Water; a holo-[acyl-carrier protein]

Steps
1. Dihydroxyacetone phosphate + Hydrogen Ion + NADPH => NADP + Glycerol 3-phosphate; catalyst: glycerol-3-phosphate dehydrogenase (aerobic); EC 1.1.1.94
2. 3-Hydroxytetradecanoyl-CoA + Glycerol 3-phosphate => Coenzyme A + LPA(14:0(3-OH)/0:0); catalyst: Glycerol-3-phosphate acyltransferase (plsB)
3. LPA(14:0(3-OH)/0:0) + acyl-[acp] => a holo-[acyl-carrier protein] + PA(14:0(3-OH)/16:1(9Z)); EC 2.3.1.51
4. PA(14:0(3-OH)/16:1(9Z)) + Cytidine triphosphate + Hydrogen Ion => CDP-DG(14:0(3-OH)/16:1(9Z)) + Pyrophosphate
5. CDP-DG(14:0(3-OH)/16:1(9Z)) + Glycerol 3-phosphate => Cytidine monophosphate + Hydrogen Ion + PGP(14:0(3-OH)/16:1(9Z)); EC 2.7.8.5
6. Water + PGP(14:0(3-OH)/16:1(9Z)) => PG(14:0(3-OH)/16:1(9Z)) + Phosphate; catalyst: phosphatidylglycerophosphatase
7. 2 PG(14:0(3-OH)/16:1(9Z)) => Glycerol + CL(14:0(3-OH)/16:1(9Z)/14:0(3-OH)/16:1(9Z)); catalyst: cardiolipin synthase (clsA)
8. L-Serine + CDP-DG(14:0(3-OH)/16:1(9Z)) => Cytidine monophosphate + PS(14:0(3-OH)/16:1(9Z)) + Hydrogen Ion
9. PS(14:0(3-OH)/16:1(9Z)) + Hydrogen Ion => PE(14:0(3-OH)/16:1(9Z)) + Carbon dioxide; catalyst: Phosphatidylserine decarboxylase proenzyme (psd)
10. PE(14:0(3-OH)/16:1(9Z)) + PG(14:0(3-OH)/16:1(9Z)) => Ethanolamine + CL(14:0(3-OH)/16:1(9Z)/14:0(3-OH)/16:1(9Z))
11. LPA(14:0(3-OH)/0:0) + Palmitoleyl-CoA => Coenzyme A + PA(14:0(3-OH)/16:1(9Z))
12. acyl-[acp] + Glycerol 3-phosphate => a holo-[acyl-carrier protein] + LPA(14:0(3-OH)/0:0); catalyst: Glycerol-3-phosphate acyltransferase (plsB); EC 2.3.1.15

Linked pathways
Glycolysis and Pyruvate Dehydrogenase (SMP0000807) via Dihydroxyacetone phosphate

References
PMID 17038190, PMID 28767643, PMID 8654980, PMID 10984043, PMID 19047519